One subsystem of Path2Models BMID000000142648, a genome-scale metabolic model of Fibrobacter succinogenes (strain ATCC 19169 / S85): 64 reactions and 47 genes.
The model assigns no subsystems; reactions are grouped by the KEGG pathway of their KEGG reaction, so a group may be only a fragment of its pathway. Arrows are two-way because the pipeline did not curate directions.

1. ATP:D-ribose-5-phosphate diphosphotransferase, EC 2.7.6.1
   H(+) + AMP + 5-phosphoribosyl diphosphate <-> ATP + D-ribose 5-phosphate  (intracellular)
   Genes: FSU_1723
   KEGG R01049

2. 5'-Inosinate phosphoribohydrolase, EC 3.2.2.12
   hypoxanthine + D-ribose 5-phosphate <-> IMP(2-) + H2O  (intracellular)
   Genes: FSU_1170
   KEGG R01128

3. IMP:L-aspartate ligase (GDP-forming), EC 6.3.4.4
   H(+) + IMP(2-) + L-aspartate(1-) + GTP <-> 2 H(+) + GDP(2-) + N(6)-(1,2-dicarboxylatoethyl)-AMP(4-) + phosphate  (intracellular)
   Genes: FSU_2115
   KEGG R01135

4. N6-(1,2-dicarboxyethyl)AMP AMP-lyase (fumarate-forming), EC 4.3.2.2
   AMP + fumarate(2-) <-> N(6)-(1,2-dicarboxylatoethyl)-AMP(4-)  (intracellular)
   Genes: FSU_0110
   KEGG R01083

5. ATP:GMP phosphotransferase, EC 2.7.4.8
   H(+) + GMP(3-) + ATP <-> GDP(2-) + ADP  (intracellular)
   Genes: FSU_0818
   KEGG R00332

6. polyribonucleotide:phosphate guanylyltransferase, EC 2.7.7.8
   A 3'-phosphopolynucleotide + phosphate <-> GDP(2-) + A 3'-phosphopolynucleotide  (intracellular)
   Genes: FSU_2945
   KEGG R00439

7. polyribonucleotide:phosphate adenylyltransferase, EC 2.7.7.8
   A 3'-phosphopolynucleotide + phosphate <-> A 3'-phosphopolynucleotide + ADP  (intracellular)
   Genes: FSU_2945
   KEGG R00437

8. ATP:polynucleotide adenylyltransferase, EC 2.7.7.19, 2.7.7.48, 2.7.7.6
   ATP + A 3'-phosphopolynucleotide <-> diphosphate(3-) + A 3'-phosphopolynucleotide  (intracellular)
   Genes: FSU_1733 or FSU_1734
   KEGG R00435

9. GTP:RNA guanylyltransferase (DNA-directed), EC 2.7.7.48, 2.7.7.6
   A 3'-phosphopolynucleotide + GTP <-> diphosphate(3-) + A 3'-phosphopolynucleotide  (intracellular)
   Genes: FSU_1733 or FSU_1734
   KEGG R00441

10. 5-phosphoribosylamine:diphosphate phospho-alpha-D-ribosyltransferase (glutamate-amidating), EC 2.4.2.14
   H2O + L-glutamine zwitterion + 5-phosphoribosyl diphosphate <-> diphosphate(3-) + 5-phosphonato-D-ribosylaminium(1-) + L-glutamate  (intracellular)
   Genes: FSU_0445 or FSU_1144
   KEGG R01072

11. Xanthosine-5'-phosphate:L-glutamine amido-ligase (AMP-forming), EC 6.3.4.1, 6.3.5.2
   H2O + 5'-xanthylate(2-) + ATP + L-glutamine zwitterion <-> 2 H(+) + diphosphate(3-) + GMP(3-) + AMP + L-glutamate  (intracellular)
   Genes: FSU_0249
   KEGG R01231

12. 5'-Phosphoribosylformylglycinamide:L-glutamine amido-ligase (ADP-forming), EC 6.3.5.3
   H2O + ATP + L-glutamine zwitterion + N(2)-formyl-N(1)-(5-phospho-D-ribosyl)glycinamide(2-) <-> H(+) + 2-(Formamido)-N1-(5-prime-phosphoribosyl)acetamidine + ADP + L-glutamate + phosphate  (intracellular)
   Genes: FSU_0356
   KEGG R04463

13. 2-(Formamido)-N1-(5-phosphoribosyl)acetamidine cyclo-ligase (ADP-forming), EC 6.3.3.1
   H(+) + ATP + 2-(Formamido)-N1-(5-prime-phosphoribosyl)acetamidine <-> H(+) + 5-amino-1-(5-phosphonato-D-ribosyl)imidazol-3-ium + ADP + phosphate  (intracellular)
   Genes: FSU_1946
   KEGG R04208

14. Xanthosine-5'-phosphate:ammonia ligase (AMP-forming), EC 6.3.4.1, 6.3.5.2
   2 H(+) + diphosphate(3-) + GMP(3-) + AMP <-> NH4(+) + 5'-xanthylate(2-) + ATP  (intracellular)
   Genes: FSU_0249
   KEGG R01230

15. IMP:NAD+ oxidoreductase, EC 1.1.1.205
   H(+) + NADH(2-) + 5'-xanthylate(2-) <-> IMP(2-) + H2O + NAD(+)  (intracellular)
   Genes: FSU_3016
   KEGG R01130

16. Inosine 5'-monophosphate phosphohydrolase, EC 3.1.3.1, 3.1.3.31, 3.1.3.5
   inosine + phosphate <-> IMP(2-) + H2O  (intracellular)
   Genes: FSU_0779
   KEGG R01126

17. IMP:diphosphate phospho-D-ribosyltransferase, EC 2.4.2.8
   hypoxanthine + 5-phosphoribosyl diphosphate <-> diphosphate(3-) + IMP(2-)  (intracellular)
   Genes: FSU_1170
   KEGG R01132

18. Inosine 5'-triphosphate pyrophosphohydrolase, EC 3.6.1.-, 3.6.1.19, 3.6.1.8
   H2O + ITP(3-) <-> H(+) + diphosphate(3-) + IMP(2-)  (intracellular)
   Genes: FSU_3140
   KEGG R00720

19. IMP 1,2-hydrolase (decyclizing), EC 2.1.2.3, 3.5.4.10
   IMP(2-) + H2O <-> 5-formamido-1-(5-phospho-D-ribosyl)imidazole-4-carboxamide(2-)  (intracellular)
   Genes: FSU_0130
   KEGG R01127

20. 10-Formyltetrahydrofolate:5'-phosphoribosyl-5-amino-4-imidazolecarboxamide formyltransferase, EC 2.1.2.3
   10-formyltetrahydrofolate(2-) + 5-amino-1-(5-phospho-D-ribosyl)imidazole-4-carboxamide(2-) <-> 5-formamido-1-(5-phospho-D-ribosyl)imidazole-4-carboxamide(2-) + (6S)-5,6,7,8-tetrahydrofolate  (intracellular)
   Genes: FSU_0130 or FSU_0980 or FSU_3274
   KEGG R04560

21. 5-formaminoimidazole-4-carboxamide-1-beta-D-ribofuranosyl 5'-monophosphate synthetase, EC 6.3.4.-
   ATP + 5-amino-1-(5-phospho-D-ribosyl)imidazole-4-carboxamide(2-) + formate <-> 5-formamido-1-(5-phospho-D-ribosyl)imidazole-4-carboxamide(2-) + ADP + phosphate  (intracellular)
   Genes: FSU_0130
   KEGG R06975

22. 10-Formyltetrahydrofolate:5'-phosphoribosylglycinamide formyltransferase, EC 2.1.2.2
   H(+) + N(2)-formyl-N(1)-(5-phospho-D-ribosyl)glycinamide(2-) + (6S)-5,6,7,8-tetrahydrofolate <-> 10-formyltetrahydrofolate(2-) + N(1)-(5-phospho-D-ribosyl)glycinamide(1-)  (intracellular)
   Genes: FSU_0980 or FSU_3274 or FSU_0130
   KEGG R04325

23. 5-Phospho-D-ribosylamine:glycine ligase (ADP-forming), EC 6.3.4.13
   H(+) + N(1)-(5-phospho-D-ribosyl)glycinamide(1-) + ADP + phosphate <-> glycine + ATP + 5-phosphonato-D-ribosylaminium(1-)  (intracellular)
   Genes: FSU_2374
   KEGG R04144

24. Deoxyadenosine 5'-triphosphate:DNA deoxynucleotidyltransferase (DNA-directed), EC 2.7.7.7
   diphosphate(3-) + DNA <-> dATP + DNA  (intracellular)
   Genes: FSU_0657 or FSU_0697 or FSU_1122 or FSU_1227 or FSU_1802 or FSU_2427 or FSU_2461 or FSU_2507
   KEGG R00375

25. 2'-Deoxyadenosine 5'-triphosphate:oxydized-thioredoxin 2'-oxidoreductase, EC 1.17.4.2
   thioredoxin + ATP <-> thioredoxin disulfide + H2O + dATP  (intracellular)
   Genes: FSU_0489
   KEGG R02014

26. ATP:dADP phosphotransferase, EC 2.7.4.6
   ATP + dADP <-> dATP + ADP  (intracellular)
   Genes: FSU_3059
   KEGG R01137

27. dATP:pyruvate 2-O-phosphotransferase, EC 2.7.1.40
   pyruvate + dATP <-> H(+) + dADP + phosphoenolpyruvate  (intracellular)
   Genes: FSU_3059
   KEGG R01138

28. ATP:dAMP phosphotransferase, EC 2.7.4.11, 2.7.4.3
   dADP + ADP <-> ATP + dAMP  (intracellular)
   Genes: FSU_3209
   KEGG R01547

29. 2'-Deoxyadenosine 5'-monophosphate phosphohydrolase, EC 3.1.3.5
   H2O + dAMP <-> 2'-deoxyadenosine + phosphate  (intracellular)
   Genes: FSU_0779
   KEGG R02088

30. ATP:deoxyadenosine 5'-phosphotransferase, EC 2.7.1.74, 2.7.1.76
   H(+) + dAMP + ADP <-> ATP + 2'-deoxyadenosine  (intracellular)
   Genes: FSU_0779
   KEGG R02089

31. ATP:pyruvate 2-O-phosphotransferase, EC 2.7.1.40
   pyruvate + ATP <-> H(+) + ADP + phosphoenolpyruvate  (intracellular)
   Genes: FSU_3059
   KEGG R00200

32. GTP:pyruvate 2-O-phosphotransferase, EC 2.7.1.40
   H(+) + pyruvate + GTP <-> H(+) + GDP(2-) + phosphoenolpyruvate  (intracellular)
   Genes: FSU_3059
   KEGG R00430

33. ATP:GDP phosphotransferase, EC 2.7.4.6, 2.7.4.8
   H(+) + GTP + ADP <-> ATP + GDP(2-)  (intracellular)
   Genes: FSU_3059
   KEGG R00330

34. dGTP:pyruvate 2-O-phosphotransferase, EC 2.7.1.40
   pyruvate + dGTP(3-) <-> H(+) + dGDP + phosphoenolpyruvate  (intracellular)
   Genes: FSU_3059
   KEGG R01858

35. ATP:dGMP phosphotransferase, EC 2.7.4.12, 2.7.4.8
   dGDP + ADP <-> ATP + dGMP(2-)  (intracellular)
   Genes: FSU_0818
   KEGG R02090

36. 2'-Deoxyguanosine 5'-monophosphate phosphohydrolase, EC 3.1.3.2, 3.1.3.31, 3.1.3.5, 3.1.3.6, 3.6.1.11
   H2O + dGMP(2-) <-> 2'-deoxyguanosine + phosphate  (intracellular)
   Genes: FSU_0779
   KEGG R01968

37. dGTP triphosphohydrolase, EC 3.1.5.1
   H2O + dGTP(3-) <-> H(+) + triphosphate(4-) + 2'-deoxyguanosine  (intracellular)
   Genes: FSU_1617 or FSU_3081
   KEGG R01856

38. ATP:deoxyguanosine 5'-phosphotransferase, EC 2.7.1.113, 2.7.1.74
   H(+) + dGMP(2-) + ADP <-> ATP + 2'-deoxyguanosine  (intracellular)
   Genes: FSU_0779
   KEGG R01967

39. 2'-Deoxyguanosine 5'-triphosphate diphosphohydrolase, EC 3.5.4.25, 3.6.1.-, 3.6.1.19, 3.6.1.23, 3.6.1.55, 3.6.1.56
   H2O + dGTP(3-) <-> H(+) + diphosphate(3-) + dGMP(2-)  (intracellular)
   Genes: FSU_3140
   KEGG R01855

40. AMP:diphosphate phospho-D-ribosyltransferase, EC 2.4.2.7, 2.4.2.8
   adenine + 5-phosphoribosyl diphosphate <-> diphosphate(3-) + AMP  (intracellular)
   Genes: FSU_0263
   KEGG R00190

41. XMP:pyrophosphate phosphoribosyltransferase, EC 2.4.2.22, 2.4.2.8
   9H-xanthine + 5-phosphoribosyl diphosphate <-> diphosphate(3-) + 5'-xanthylate(2-)  (intracellular)
   Genes: FSU_1170 or FSU_2152
   KEGG R02142

42. GMP:diphosphate 5-phospho-alpha-D-ribosyltransferase, EC 2.4.2.22, 2.4.2.7, 2.4.2.8
   guanine + 5-phosphoribosyl diphosphate <-> diphosphate(3-) + GMP(3-)  (intracellular)
   Genes: FSU_1170 or FSU_2152 or FSU_0263
   KEGG R01229

43. Guanosine 5'-monophosphate phosphohydrolase, EC 3.1.3.1, 3.1.3.2, 3.1.3.25, 3.1.3.31, 3.1.3.5, 3.1.3.6, 3.6.1.11
   guanosine + phosphate <-> GMP(3-) + H2O  (intracellular)
   Genes: FSU_0779
   KEGG R01227

44. GTP diphosphohydrolase (diphosphate-forming), EC 3.5.4.25, 3.6.1.19, 3.6.1.55, 3.6.1.8, 3.6.1.9
   H2O + GTP <-> H(+) + diphosphate(3-) + GMP(3-)  (intracellular)
   Genes: FSU_3140
   KEGG R00426

45. Deoxyguanosine 5'-triphosphate:DNA deoxynucleotidyltransferase (DNA-directed), EC 2.7.7.7
   diphosphate(3-) + DNA <-> dGTP(3-) + DNA  (intracellular)
   Genes: FSU_0657 or FSU_0697 or FSU_1122 or FSU_1227 or FSU_1802 or FSU_2427 or FSU_2461 or FSU_2507
   KEGG R00376

46. ATP:dGDP phosphotransferase, EC 2.7.4.6
   H(+) + ATP + dGDP <-> dGTP(3-) + ADP  (intracellular)
   Genes: FSU_3059
   KEGG R01857

47. 2'-Deoxyguanosine 5'-triphosphate:oxydized-thioredoxin 2'-oxidoreductase, EC 1.17.4.2
   thioredoxin + GTP <-> thioredoxin disulfide + H2O + dGTP(3-)  (intracellular)
   Genes: FSU_0489
   KEGG R02020

48. ATP:sulfate adenylyltransferase, EC 2.7.7.4
   H(+) + ATP + sulfate <-> diphosphate(3-) + adenosine 5'-phosphosulfate  (intracellular)
   Genes: FSU_0549
   KEGG R00529

49. XTP pyrophosphohydrolase, EC 3.6.1.-, 3.6.1.19
   H(+) + diphosphate(3-) + 5'-xanthylate(2-) <-> XTP(3-) + H2O  (intracellular)
   Genes: FSU_3140
   KEGG R02720

50. 2'-Deoxyinosine-5'-triphosphate pyrophosphohydrolase, EC 3.6.1.-, 3.6.1.19
   dITP + H2O <-> H(+) + diphosphate(3-) + dIMP  (intracellular)
   Genes: FSU_3140
   KEGG R03531

51. 1-(5'-Phosphoribosyl)-5-amino-4-imidazolecarboxamide:pyrophosphate phosphoribosyltransferase, EC 2.4.2.7
   5-phosphoribosyl diphosphate + 5-amino-4-imidazolecarboxyamide <-> diphosphate(3-) + 5-amino-1-(5-phospho-D-ribosyl)imidazole-4-carboxamide(2-)  (intracellular)
   Genes: FSU_0263
   KEGG R04378

52. 1-(5'-Phosphoribosyl)-5-amino-4-(N-succinocarboxamide)-imidazole AMP-lyase, EC 4.3.2.2
   (2S)-2-[5-amino-1-(5-O-phosphonato-beta-D-ribosyl)imidazole-4-carboxamido]succinate <-> 5-amino-1-(5-phospho-D-ribosyl)imidazole-4-carboxamide(2-) + fumarate(2-)  (intracellular)
   Genes: FSU_0110
   KEGG R04559

53. Xanthosine 5'-phosphate phosphohydrolase, EC 3.1.3.5
   H2O + 5'-xanthylate(2-) <-> xanthosine + phosphate  (intracellular)
   Genes: FSU_0779
   KEGG R02719

54. 1-(5-Phosphoribosyl)-5-amino-4-carboxyimidazole:L-aspartate ligase (ADP-forming), EC 6.3.2.6
   H(+) + (2S)-2-[5-amino-1-(5-O-phosphonato-beta-D-ribosyl)imidazole-4-carboxamido]succinate + ADP + phosphate <-> ATP + L-aspartate(1-) + 5-amino-1-(5-phosphonato-D-ribosyl)imidazole-4-carboxylate  (intracellular)
   Genes: FSU_0618
   KEGG R04591

55. 5-carboxyamino-1-(5-phospho-D-ribosyl)imidazole carboxymutase, EC 5.4.99.18
   5-amino-1-(5-phosphonato-D-ribosyl)imidazole-4-carboxylate <-> 5-carboxylatoamino-1-(5-O-phosphonato-D-ribosyl)imidazole(3-)  (intracellular)
   Genes: FSU_2375
   KEGG R07405

56. ATP:ADP phosphatransferase, EC 2.4.2.12, 2.7.4.6, 3.6.4.10
   ATP + ADP <-> ATP + ADP  (intracellular)
   Genes: FSU_3059
   KEGG R00124

57. ATP:AMP phosphotransferase, EC 2.7.4.3
   AMP + ATP <-> 2 ADP  (intracellular)
   Genes: FSU_3209
   KEGG R00127

58. ATP:IDP phosphotransferase, EC 2.7.4.6
   H(+) + ATP + IDP <-> ITP(3-) + ADP  (intracellular)
   Genes: FSU_3059
   KEGG R00722

59. ATP:GTP 3'-diphosphotransferase, EC 2.7.6.5
   H(+) + AMP + guanosine 3'-diphosphate 5'-triphosphate <-> ATP + GTP  (intracellular)
   Genes: FSU_2897
   KEGG R00429

60. P1,P4-bis(5'-adenosyl)-tetraphosphate nucleotidebisphosphohydrolase, EC 3.6.1.41
   2 H(+) + 2 ADP <-> P(1),P(4)-bis(5'-adenosyl) tetraphosphate(4-) + H2O  (intracellular)
   Genes: FSU_2712
   KEGG R00125

61. ATP:dIDP phosphotransferase, EC 2.7.4.6
   dIDP + ATP <-> dITP + ADP  (intracellular)
   Genes: FSU_3059
   KEGG R03530

62. ATP phosphohydrolase, EC 3.6.3.6
   H2O + ATP <-> H(+) + ADP + phosphate  (intracellular)
   Genes: FSU_0091 or FSU_0093 or FSU_0094 or FSU_0095 or FSU_0096 or FSU_0097 or FSU_0098
   KEGG R00086

63. ATP:adenosine 5'-phosphotransferase, EC 2.7.1.20, 2.7.1.74
   H(+) + AMP + ADP <-> adenosine + ATP  (intracellular)
   Genes: FSU_0779
   KEGG R00185

64. Adenosine 5'-monophosphate phosphohydrolase, EC 3.1.3.1, 3.1.3.2, 3.1.3.31, 3.1.3.5, 3.1.3.6, 3.6.1.11, 3.6.1.5, 3.6.1.9
   adenosine + phosphate <-> AMP + H2O  (intracellular)
   Genes: FSU_0779
   KEGG R00183

Subsystem: Purine metabolism